Glycine, serine and threonine metabolism in an organism or community that the file does not name
Subsystem of Model Exported from COBRA Toolbox (emilpaulitz/PCM), a genome-scale metabolic model of an organism or community that the file does not name. It holds 43 reactions and 20 genes.

reaction | equation | compartment | EC | gene rule | PMID
R00480_EXP_1: ATP:L-aspartate 4-phosphotransferase | Adenosine 5-triphosphate + Aspartate + 42.631 prot_G00725 → Adenosine 5-diphosphate + Aspartyl-4-phosphate | chloroplast | 2.7.2.4 | ATYo_0_3G11090 | -
R02291_REV: L-Aspartate-4-semialdehyde:NADP+ oxidoreductase (phosphorylating) (reversible) | NADPH + H+, proton + Aspartyl-4-phosphate + 0.447846 prot_standard → NADP+ + Orthophosphate + Aspartate 4-semialdehyde | chloroplast | 1.2.1.11 | - | -
R01773_REV: L-Homoserine:NAD+ oxidoreductase (reversible) | NADH + H+, proton + Aspartate 4-semialdehyde + 0.157353 prot_G00997 → Homoserine + NAD+ | chloroplast | 1.1.1.3 | ATYo_0_4G27170 | -
HSerK_h: H-Ser kinase | Adenosine 5-triphosphate + Homoserine + 0.216762 prot_G00506 → Adenosine 5-diphosphate + H+, proton + O-Phosphohomoserine | chloroplast | 2.7.1.39 | ATYo_0_2G17180 | -
R00585: L-serine:pyruvate aminotransferase | Pyruvate + H+, proton + Serine + 0.447846 prot_standard → L-Alanine + Hydroxypyruvate | chloroplast | 2.6.1.51 | - | -
R00585_REV: L-serine:pyruvate aminotransferase (reversible) | L-Alanine + Hydroxypyruvate + 0.447846 prot_standard → Pyruvate + H+, proton + Serine | chloroplast | 2.6.1.51 | - | -
R01513_REV_EXP_1: 3-Phospho-D-glycerate:NAD+ 2-oxidoreductase (reversible) | NADH + H+, proton + 3-Phosphohydroxypyruvate + 0.00622726 prot_G00206 → 3-Phosphoglycerate + NAD+ | chloroplast | 1.1.1.95 | ATYo_0_1G26710 | -
R01513_EXP_1: 3-Phospho-D-glycerate:NAD+ 2-oxidoreductase | 3-Phosphoglycerate + NAD+ + 0.103971 prot_G00206 → NADH + H+, proton + 3-Phosphohydroxypyruvate | chloroplast | 1.1.1.95 | ATYo_0_1G26710 | -
R01513_REV_EXP_2: 3-Phospho-D-glycerate:NAD+ 2-oxidoreductase (reversible) | NADH + H+, proton + 3-Phosphohydroxypyruvate + 0.00581336 prot_G00677 → 3-Phosphoglycerate + NAD+ | chloroplast | 1.1.1.95 | ATYo_0_3G28640 | -
R01513_EXP_2: 3-Phospho-D-glycerate:NAD+ 2-oxidoreductase | 3-Phosphoglycerate + NAD+ + 0.0970602 prot_G00677 → NADH + H+, proton + 3-Phosphohydroxypyruvate | chloroplast | 1.1.1.95 | ATYo_0_3G28640 | -
R01513_REV_EXP_3: 3-Phospho-D-glycerate:NAD+ 2-oxidoreductase (reversible) | NADH + H+, proton + 3-Phosphohydroxypyruvate + 0.00591697 prot_G01165 → 3-Phosphoglycerate + NAD+ | chloroplast | 1.1.1.95 | ATYo_0_4G41670 | -
R01513_EXP_3: 3-Phospho-D-glycerate:NAD+ 2-oxidoreductase | 3-Phosphoglycerate + NAD+ + 0.0987901 prot_G01165 → NADH + H+, proton + 3-Phosphohydroxypyruvate | chloroplast | 1.1.1.95 | ATYo_0_4G41670 | -
R01775_REV: L-homoserine:NADP+ oxidoreductase (reversible) | NADPH + H+, proton + Aspartate 4-semialdehyde + 0.157353 prot_G00997 → NADP+ + Homoserine | chloroplast | 1.1.1.3 | ATYo_0_4G27170 | -
R01773: L-Homoserine:NAD+ oxidoreductase | Homoserine + NAD+ + 0.157353 prot_G00997 → NADH + H+, proton + Aspartate 4-semialdehyde | chloroplast | 1.1.1.3 | ATYo_0_4G27170 | -
R02565_REV: p-cumic alcohol:NAD+ oxidoreductase (reversible) | NADH + 2 H+, proton + Betaine + 3.55765 prot_Q9S795 → H2O, water + Betaine aldehyde + NAD+ | chloroplast | 1.2.1.8 | At1g74920 | -
R01290_REV: L-serine hydro-lyase (adding homocysteine; L-cystathionine-forming) (reversible) | H2O, water + Cystathionine + 0.447846 prot_standard → Homocysteine + Serine | chloroplast | 4.2.1.22 | - | -
R01290: L-serine hydro-lyase (adding homocysteine; L-cystathionine-forming) | Homocysteine + Serine + 0.447846 prot_standard → H2O, water + Cystathionine | chloroplast | 4.2.1.22 | - | -
R01466_EXP_1: O-phospho-L-homoserine phosphate-lyase (adding water;L-threonine-forming) | H2O, water + O-Phosphohomoserine + 3.77722 prot_G00395 → Orthophosphate + L-Threonine | chloroplast | 4.2.3.1 | ATYo_0_1G65270 | -
R00751: L-threonine acetaldehyde-lyase (glycine-forming) | L-Threonine + 0.447846 prot_standard → Glycine + Acetaldehyde | chloroplast | 4.1.2.48, 4.1.2.5 | - | -
R00751_REV: L-threonine acetaldehyde-lyase (glycine-forming) (reversible) | Glycine + Acetaldehyde + 0.447846 prot_standard → L-Threonine | chloroplast | 4.1.2.48, 4.1.2.5 | - | -
R00996: L-threonine ammonia-lyase (2-oxobutanoate-forming) | L-Threonine + 0.00838433 prot_G00774 → 2-Oxobutanoate + Ammonia | chloroplast | 4.3.1.19 | ATYo_0_3G18900 | -
R01466_EXP_2: O-phospho-L-homoserine phosphate-lyase (adding water;L-threonine-forming) | H2O, water + O-Phosphohomoserine + 3.83048 prot_G01137 → Orthophosphate + L-Threonine | chloroplast | 4.2.3.1 | ATYo_0_4G37250 | -
R02565: p-cumic alcohol:NAD+ oxidoreductase | H2O, water + Betaine aldehyde + NAD+ + 4.5 prot_Q9S795 → NADH + 2 H+, proton + Betaine | chloroplast | 1.2.1.8 | At1g74920 | -
R07409: choline,reduced-ferredoxin:oxygen oxidoreductase | O2, oxygen + 2 H+, proton + Choline + 2 Reduced ferredoxin + 10158.4 prot_Q9SZR0 → 2 H2O, water + 2 Oxidized ferredoxin + Betaine aldehyde | chloroplast | 1.14.15.7 | At4g29890 | -
R02566: p-cumic alcohol:NADP+ oxidoreductase | H2O, water + NADP+ + Betaine aldehyde + 4.5 prot_Q9S795 → NADPH + 2 H+, proton + Betaine | chloroplast | 1.2.1.8 | At1g74920 | -
R00220: L-serine ammonia-lyase | Serine + 0.00838433 prot_G00774 → Pyruvate + Ammonia | chloroplast | 4.3.1.19, 4.3.1.17 | ATYo_0_3G18900 | -
R02722_EXP_1: L-serine hydro-lyase [adding 1-C-(indol-3-yl)glycerol 3-phosphate; L-tryptophan and glyceraldehyde-3-phosphate-forming] | Indoleglycerol phosphate + Serine + 127.782 prot_G00939 + 185.546 prot_G01170 → H2O, water + L-Tryptophan + 2 H+, proton + Glyceraldehyde 3-phosphate | chloroplast | 4.2.1.20 | ATYo_0_3G49710 and ATYo_0_4G34480 | -
R02722_EXP_2: L-serine hydro-lyase [adding 1-C-(indol-3-yl)glycerol 3-phosphate; L-tryptophan and glyceraldehyde-3-phosphate-forming] | Indoleglycerol phosphate + Serine + 127.782 prot_G00939 + 196.417 prot_G01301 → H2O, water + L-Tryptophan + 2 H+, proton + Glyceraldehyde 3-phosphate | chloroplast | 4.2.1.20 | ATYo_0_3G49710 and ATYo_0_5G53600 | -
R02291: L-Aspartate-4-semialdehyde:NADP+ oxidoreductase (phosphorylating) | NADP+ + Orthophosphate + Aspartate 4-semialdehyde + 0.447846 prot_standard → NADPH + H+, proton + Aspartyl-4-phosphate | chloroplast | 1.2.1.11 | - | -
R01775: L-homoserine:NADP+ oxidoreductase | NADP+ + Homoserine + 0.157353 prot_G00997 → NADPH + H+, proton + Aspartate 4-semialdehyde | chloroplast | 1.1.1.3 | ATYo_0_4G27170 | -
R04173_REV_EXP_1: 3-Phosphoserine:2-oxoglutarate aminotransferase (reversible) | Glutamate + 3-Phosphohydroxypyruvate + 0.748182 prot_G00466 → alpha-Ketoglutarate, 2-Oxoglutarate + O-Phosphoserine | chloroplast | 2.6.1.52 | ATYo_0_2G17500 | -
R04173_EXP_1: 3-Phosphoserine:2-oxoglutarate aminotransferase | alpha-Ketoglutarate, 2-Oxoglutarate + O-Phosphoserine + 0.748182 prot_G00466 → Glutamate + 3-Phosphohydroxypyruvate | chloroplast | 2.6.1.52 | ATYo_0_2G17500 | -
R04173_REV_EXP_2: 3-Phosphoserine:2-oxoglutarate aminotransferase (reversible) | Glutamate + 3-Phosphohydroxypyruvate + 0.757377 prot_G01132 → alpha-Ketoglutarate, 2-Oxoglutarate + O-Phosphoserine | chloroplast | 2.6.1.52 | ATYo_0_4G43080 | -
R04173_EXP_2: 3-Phosphoserine:2-oxoglutarate aminotransferase | alpha-Ketoglutarate, 2-Oxoglutarate + O-Phosphoserine + 0.757377 prot_G01132 → Glutamate + 3-Phosphohydroxypyruvate | chloroplast | 2.6.1.52 | ATYo_0_4G43080 | -
R01518_REV_EXP_1: D-phosphoglycerate 2,3-phosphomutase (reversible) | 3-Phosphoglycerate + 0.0163805 prot_G00258 → 2-Phosphoglycerate | chloroplast | 5.4.2.11, 5.4.2.12 | ATYo_0_1G30790 | -
R01518_EXP_1: D-phosphoglycerate 2,3-phosphomutase | 2-Phosphoglycerate + 0.00271302 prot_G00258 → 3-Phosphoglycerate | chloroplast | 5.4.2.11, 5.4.2.12 | ATYo_0_1G30790 | -
R01518_REV_EXP_2: D-phosphoglycerate 2,3-phosphomutase (reversible) | 3-Phosphoglycerate + 0.016358 prot_G00321 → 2-Phosphoglycerate | chloroplast | 5.4.2.11, 5.4.2.12 | ATYo_0_1G70230 | -
R01518_EXP_2: D-phosphoglycerate 2,3-phosphomutase | 2-Phosphoglycerate + 0.00270929 prot_G00321 → 3-Phosphoglycerate | chloroplast | 5.4.2.11, 5.4.2.12 | ATYo_0_1G70230 | -
R01388: D-glycerate:NAD+ 2-oxidoreductase | NADH + Hydroxypyruvate + 0.447846 prot_standard → Glycerate + NAD+ | chloroplast | 1.1.1.26, 1.1.1.29, 1.1.1.81 | - | -
R01392: D-glycerate:NADP+ 2-oxidoreductase | NADPH + Hydroxypyruvate + 0.161457 prot_F4I907 → NADP+ + Glycerate | chloroplast | 1.1.1.79, 1.1.1.81 | At1g17650 | -
R00480_EXP_2: ATP:L-aspartate 4-phosphotransferase | Adenosine 5-triphosphate + Aspartate + 69.8473 prot_G00997 → Adenosine 5-diphosphate + Aspartyl-4-phosphate | chloroplast | 2.7.2.4 | ATYo_0_4G27170 | -
R00480_EXP_3: ATP:L-aspartate 4-phosphotransferase | Adenosine 5-triphosphate + Aspartate + 43.3834 prot_G01387 → Adenosine 5-diphosphate + Aspartyl-4-phosphate | chloroplast | 2.7.2.4 | ATYo_0_5G21060 | -
R08557: choline dehydrogenase | Choline + NAD+ + 0.447846 prot_standard → NADH + H+, proton + Betaine aldehyde | chloroplast | 1.1.1.1 | - | -